D-Xylose/D,L-Xylulose/Xylitol metabolism in an organism or community that the file does not name
Subsystem of Result_A_niger_iMA871 (ankueken/SCC), a genome-scale metabolic model of an organism or community that the file does not name. It holds 4 reactions and 6 genes.

1. D-Xylulose reductase (xylitol dehydrogenase)
   NAD(+) + Xylitol => NADH + D-Xylulose
   Genes: ((g212968 or g37988) or g203198) or g48775

2. xylitol dehydrogenase
   NADP(+) + Xylitol => NADPH + D-Xylulose
   Genes: g47908

3. D-Xylose reductase (xyrA) (xylitol dehydrogenase)
   NADPH + D-Xylose => NADP(+) + Xylitol
   Genes: g51997

4. D-Xylose reductase (xyrA) (xylitol dehydrogenase)
   NADP(+) + Xylitol => NADPH + D-Xylose
   Genes: g51997